One subsystem of AGORA2 Streptococcus agalactiae LMG 15085, a genome-scale metabolic model of Streptococcus agalactiae LMG 15085, version 2.01: 460 reactions and 129 genes (part 2 of 3).

reaction | equation | compartment | EC | gene rule | PMID
Glucuronate transport in via proton symport Deaminated Amiodarone Glucuronide (M14) | Deaminated Amiodarone Glucuronide (M14) [extracellular space] + H+ [extracellular space] → Deaminated Amiodarone Glucuronide (M14) [cytosol] + H+ [cytosol] | several | - | - | -
beta-glucuronidase reaction product export Deaminated Amiodarone (M5) | Deaminated Amiodarone (M5) [cytosol] → Deaminated Amiodarone (M5) [extracellular space] | several | - | - | -
diacetyl transport out via proton antiport | Diacetyl [cytosol] + H+ [extracellular space] → Diacetyl [extracellular space] + H+ [cytosol] | several | - | - | -
M-diaminopimelic acid ABC transport | meso-2,6-Diaminoheptanedioate [extracellular space] + ATP [cytosol] + H2O [cytosol] → meso-2,6-Diaminoheptanedioate [cytosol] + ADP [cytosol] + H+ [cytosol] + phosphate [cytosol] | several | - | - | -
Glucuronate transport in via proton symport Diclofenac Acyl Glucuronide | Diclofenac Acyl Glucuronide [extracellular space] + H+ [extracellular space] → Diclofenac Acyl Glucuronide [cytosol] + H+ [cytosol] | several | - | - | -
beta-glucuronidase reaction product export Diclofenac | Diclofenac [cytosol] → Diclofenac [extracellular space] | several | - | - | -
Glucuronate transport in via proton symport Di-N-Desethylamiodarone Glucuronide Conjugate (DDEA_Glc) | Di-N-Desethylamiodarone Glucuronide Conjugate (DDEA_Glc) [extracellular space] + H+ [extracellular space] → Di-N-Desethylamiodarone Glucuronide Conjugate (DDEA_Glc) [cytosol] + H+ [cytosol] | several | - | - | -
beta-glucuronidase reaction product export Di-N-Desethylamiodarone (DDEA) | Di-N-Desethylamiodarone (DDEA) [cytosol] → Di-N-Desethylamiodarone (DDEA) [extracellular space] | several | - | - | -
Glucuronate transport in via proton symport Desmethylastemozole Glucuronide | Desmethylastemozole Glucuronide [extracellular space] + H+ [extracellular space] → Desmethylastemozole Glucuronide [cytosol] + H+ [cytosol] | several | - | - | -
beta-glucuronidase reaction product export Desmethylastemizole | Desmethylastemizole [cytosol] → Desmethylastemizole [extracellular space] | several | - | - | -
Gemcitabine (2,2-difluorodeoxycytidine) Purine nucleoside ABC transporter | ATP [cytosol] + Gemcitabine [extracellular space] + H2O [cytosol] → ADP [cytosol] + Gemcitabine [cytosol] + H+ [cytosol] + phosphate [cytosol] | several | - | 1154819.3.1713_23.peg or 1154819.3.1719_22.peg or 1154819.3.1720_23.peg or 1154819.3.1721_24.peg or 1154819.3.1722_25.peg | -
2,2-Difluorodeoxyuridine export | 2,2-Difluorodeoxyuridine [cytosol] → 2,2-Difluorodeoxyuridine [extracellular space] | several | - | 1154819.3.1713_23.peg or 1154819.3.1719_22.peg or 1154819.3.1720_23.peg or 1154819.3.1721_24.peg or 1154819.3.1722_25.peg | -
Glucuronate transport in via proton symport Digoxin 16-Glucuronide | Digoxin 16-Glucuronide [extracellular space] + H+ [extracellular space] → Digoxin 16-Glucuronide [cytosol] + H+ [cytosol] | several | - | - | -
beta-glucuronidase reaction product export Digoxin | Digoxin [cytosol] → Digoxin [extracellular space] | several | - | - | -
Glucuronate transport in via proton symport Deleobuvir Glucuronide | Deleobuvir Glucuronide [extracellular space] + H+ [extracellular space] → Deleobuvir Glucuronide [cytosol] + H+ [cytosol] | several | - | - | -
beta-glucuronidase reaction product export Deleobuvir | Deleobuvir [cytosol] → Deleobuvir [extracellular space] | several | - | - | -
beta-glucuronidase reaction product export 5-O-Desmethyl Donepezil | 5-O-Desmethyl Donepezil [cytosol] → 5-O-Desmethyl Donepezil [extracellular space] | several | - | - | -
beta-glucuronidase reaction product export 6-O-Desmethyldonepezil | 6-O-Desmethyldonepezil [cytosol] → 6-O-Desmethyldonepezil [extracellular space] | several | - | - | -
Glucuronate transport in via proton symport Donepezil Metabolite M11 | Donepezil Metabolite M11 [extracellular space] + H+ [extracellular space] → Donepezil Metabolite M11 [cytosol] + H+ [cytosol] | several | - | - | -
Glucuronate transport in via proton symport Donepezil Metabolite M12 | Donepezil Metabolite M12 [extracellular space] + H+ [extracellular space] → Donepezil Metabolite M12 [cytosol] + H+ [cytosol] | several | - | - | -
Glucuronate transport in via proton symport Donepezil Metabolite M13 | Donepezil Metabolite M13 [extracellular space] + H+ [extracellular space] → Donepezil Metabolite M13 [cytosol] + H+ [cytosol] | several | - | - | -
Glucuronate transport in via proton symport Donepezil Metabolite M14 | Donepezil Metabolite M14 [extracellular space] + H+ [extracellular space] → Donepezil Metabolite M14 [cytosol] + H+ [cytosol] | several | - | - | -
beta-glucuronidase reaction product export Donepezil Metabolite M9 | Donepezil Metabolite M9 [cytosol] → Donepezil Metabolite M9 [extracellular space] | several | - | - | -
Glucuronate transport in via proton symport Etravarine Dihydroxylated Glucuronide | Etravarine Dihydroxylated Glucuronide [extracellular space] + H+ [extracellular space] → Etravarine Dihydroxylated Glucuronide [cytosol] + H+ [cytosol] | several | - | - | -
beta-glucuronidase reaction product export Etravarine Dihydroxylated (M4  M5  M6) | Etravarine Dihydroxylated (M4, M5, M6) [cytosol] → Etravarine Dihydroxylated (M4, M5, M6) [extracellular space] | several | - | - | -
Glucuronate transport in via proton symport Dihydroxyvoriconazole Glucuronide | Dihydroxyvoriconazole Glucuronide [extracellular space] + H+ [extracellular space] → Dihydroxyvoriconazole Glucuronide [cytosol] + H+ [cytosol] | several | - | - | -
beta-glucuronidase reaction product export Dihydroxyvoriconazole | Dihydroxyvoriconazole [cytosol] → Dihydroxyvoriconazole [extracellular space] | several | - | - | -
Deoxyribose transport via ABC system | ATP [cytosol] + 2-deoxy-D-ribose [extracellular space] + H2O [cytosol] → ADP [cytosol] + 2-deoxy-D-ribose [cytosol] + H+ [cytosol] + phosphate [cytosol] | several | - | SAG0084_RS117605 and SAG0084_RS117600 and SAG0084_RS117610 and SAG0084_RS117595 | -
Glucuronate transport in via proton symport Dextrorphan O-Glucuronide | Dextrorphan O-Glucuronide [extracellular space] + H+ [extracellular space] → Dextrorphan O-Glucuronide [cytosol] + H+ [cytosol] | several | - | - | -
beta-glucuronidase reaction product export Dextrorphan | Dextrorphan [cytosol] → Dextrorphan [extracellular space] | several | - | - | -
D-Lactate Transport via Proton Symport | H+ [extracellular space] + D-lactate [extracellular space] ⇌ H+ [cytosol] + D-lactate [cytosol] | several | - | - | -
Glucuronate transport in via proton symport Efavirenz Glucuronide | Efavirenz Glucuronide [extracellular space] + H+ [extracellular space] → Efavirenz Glucuronide [cytosol] + H+ [cytosol] | several | - | - | -
beta-glucuronidase reaction product export Efavirenz | Efavirenz [cytosol] → Efavirenz [extracellular space] | several | - | - | -
Glucuronate transport in via proton symport Eltrombopag Glucuronide (M2) | Eltrombopag Glucuronide (M2) [extracellular space] + H+ [extracellular space] → Eltrombopag Glucuronide (M2) [cytosol] + H+ [cytosol] | several | - | - | -
Glucuronate transport in via proton symport Eltrombopag M3 (Glucuronide Conjugate) | Eltrombopag M3 (Glucuronide Conjugate) [extracellular space] + H+ [extracellular space] → Eltrombopag M3 (Glucuronide Conjugate) [cytosol] + H+ [cytosol] | several | - | - | -
Glucuronate transport in via proton symport Eltrombopag M4 (Glucuronide Conjugate) | Eltrombopag M4 (Glucuronide Conjugate) [extracellular space] + H+ [extracellular space] → Eltrombopag M4 (Glucuronide Conjugate) [cytosol] + H+ [cytosol] | several | - | - | -
beta-glucuronidase reaction product export Eltrombopag | Eltrombopag [cytosol] → Eltrombopag [extracellular space] | several | - | - | -
beta-glucuronidase reaction product export estradiol | Estradiol c [cytosol] → Estradiol c [extracellular space] | several | - | - | -
beta-glucuronidase reaction product export estriol | Estriol c [cytosol] → Estriol c [extracellular space] | several | - | - | -
beta-glucuronidase reaction product export estrone | Estrone cytosol [cytosol] → Estrone cytosol [extracellular space] | several | - | - | -
ethanol reversible transport via proton symport | Ethanol [extracellular space] + H+ [extracellular space] ⇌ Ethanol [cytosol] + H+ [cytosol] | several | - | - | -
Glucuronate transport in via proton symport Ezetimibe Glucuronide | Ezetimibe Glucuronide [extracellular space] + H+ [extracellular space] → Ezetimibe Glucuronide [cytosol] + H+ [cytosol] | several | - | - | -
beta-glucuronidase reaction product export Ezetimibe | Ezetimibe [cytosol] → Ezetimibe [extracellular space] | several | - | - | -
iron (II) transport via ABC system | ATP [cytosol] + Fe2+ [extracellular space] + H2O [cytosol] → ADP [cytosol] + Fe2+ [cytosol] + H+ [cytosol] + phosphate [cytosol] | several | - | - | -
iron (III) transport via ABC system | ATP [cytosol] + Fe3+ [extracellular space] + H2O [cytosol] → ADP [cytosol] + Fe3+ [cytosol] + H+ [cytosol] + phosphate [cytosol] | several | 3.6.3.30 | - | -
Ferrichrome transport via ABC module | ATP [cytosol] + Ferrichrome [extracellular space] + H2O [cytosol] → ADP [cytosol] + Ferrichrome [cytosol] + H+ [cytosol] + phosphate [cytosol] | several | - | unknown genes and SAG0084_RS111335) or (unknown gene and (SAG0084_RS116170 or SAG0084_RS111325) and unknown genes | -
iron (III) dicitrate transport via ABC system | ATP [cytosol] + 2 Citrate [extracellular space] + Fe3+ [extracellular space] + H2O [cytosol] → ADP [cytosol] + 2 Citrate [cytosol] + Fe3+ [cytosol] + H+ [cytosol] + phosphate [cytosol] | several | - | SAG0084_RS111320 | -
Folate Transport by ABCa11 | ATP [cytosol] + Folate [cytosol] + H2O [cytosol] → ADP [cytosol] + Folate [extracellular space] + H+ [cytosol] + phosphate [cytosol] | several | - | 1154819.3.640_27.peg | -
formate transport via diffusion | Formate [extracellular space] ⇌ Formate [cytosol] | several | - | - | -
D-fructose transport via PEP:Pyr PTS | D-Fructose [extracellular space] + Phosphoenolpyruvate [cytosol] → D-Fructose 1-phosphate [cytosol] + Pyruvate [cytosol] | several | - | SAG0084_RS115870 and SAG0084_RS115870 and unknown gene and SAG0084_RS115870 and SAG0084_RS119325 | -
Glucuronate transport in via proton symport fluvstatin-glucuronide | fluvstatin-glucuronide [extracellular space] + H+ [extracellular space] → fluvstatin-glucuronide [cytosol] + H+ [cytosol] | several | - | - | -
Glucuronate transport in via proton symport des-isopropyl-dihydro-fluvastatin-tetranor-glucuronide | des-isopropyl-dihydro-fluvastatin-tetranor-glucuronide [extracellular space] + H+ [extracellular space] → des-isopropyl-dihydro-fluvastatin-tetranor-glucuronide [cytosol] + H+ [cytosol] | several | - | - | -
beta-glucuronidase reaction product export des-isopropyl-dihydro-fluvastatin-tetranor | des-isopropyl-dihydro-fluvastatin-tetranor [cytosol] → des-isopropyl-dihydro-fluvastatin-tetranor [extracellular space] | several | - | - | -
beta-glucuronidase reaction product export fluvastatin | fluvastatin [cytosol] → fluvastatin [extracellular space] | several | - | - | -
Galactitol transport via PEP:Pyr PTS | galactitol [extracellular space] + Phosphoenolpyruvate [cytosol] → Galactitol 1-phosphate [cytosol] + Pyruvate [cytosol] | several | - | unknown genes and SAG0084_RS119325 and SAG0084_RS112260 | -
D-galactose transport via ABC system | ATP [cytosol] + D-Galactose [extracellular space] + H2O [cytosol] → ADP [cytosol] + D-Galactose [cytosol] + H+ [cytosol] + phosphate [cytosol] | several | 3.6.3.17 | - | -
D-glucosamine transport via PEP:Pyr PTS | D-Glucosamine [extracellular space] + Phosphoenolpyruvate [cytosol] → D-Glucosamine 6-phosphate [cytosol] + Pyruvate [cytosol] | several | - | SAG0084_RS119325 and unknown gene | -
gbbtn[c] ABC transport | ATP [cytosol] + gamma-butyrobetaine [extracellular space] + H2O [cytosol] → ADP [cytosol] + gamma-butyrobetaine [cytosol] + H+ [cytosol] + phosphate [cytosol] | several | - | SAG0084_RS112300 and SAG0084_RS112295 and SAG0084_RS112300 | -
Glycoaldehydye reversible transport | glycolaldehyde [extracellular space] ⇌ glycolaldehyde [cytosol] | several | - | - | -
Glucuronate transport in via proton symport glucuronide-conjugate of 3-methoxy-acetaminophen | glucuronide-conjugate of 3-methoxy-acetaminophen [extracellular space] + H+ [extracellular space] → glucuronide-conjugate of 3-methoxy-acetaminophen [cytosol] + H+ [cytosol] | several | - | - | -
glucuronate transport in via proton symport | D-glucuronate [extracellular space] + H+ [extracellular space] ⇌ D-glucuronate [cytosol] + H+ [cytosol] | several | - | - | -
D-glucose transport via ABC system | ATP [cytosol] + D-glucose [extracellular space] + H2O [cytosol] → ADP [cytosol] + D-glucose [cytosol] + H+ [cytosol] + phosphate [cytosol] | several | 3.6.3.17 | SAG0084_RS111925 | -
D-glucose transport via PEP:Pyr PTS | D-glucose [extracellular space] + Phosphoenolpyruvate [cytosol] → D-Glucose 6-phosphate [cytosol] + Pyruvate [cytosol] | several | - | unknown genes and SAG0084_RS119325) or (SAG0084_RS113845 and SAG0084_RS113845) | -
L-glutamine transport via ABC system | ATP [cytosol] + L-glutamine [extracellular space] + H2O [cytosol] → ADP [cytosol] + L-glutamine [cytosol] + H+ [cytosol] + phosphate [cytosol] | several | 3.6.3.21 | 1154819.3.463_24.peg | -
Glucuronate transport in via proton symport Galantamine Glucuronide | Galantamine Glucuronide [extracellular space] + H+ [extracellular space] → Galantamine Glucuronide [cytosol] + H+ [cytosol] | several | - | - | -
beta-glucuronidase reaction product export Galantamine | Galantamine [cytosol] → Galantamine [extracellular space] | several | - | - | -
L-glutamate transport via proton symport, reversible | L-glutamate [extracellular space] + H+ [extracellular space] ⇌ L-glutamate [cytosol] + H+ [cytosol] | several | - | - | -
Glycyl-L-asparagine transport via ABC system | ATP [cytosol] + Glycyl-L-asparagine [extracellular space] + H2O [cytosol] → ADP [cytosol] + Glycyl-L-asparagine [cytosol] + H+ [cytosol] + phosphate [cytosol] | several | - | SAG0084_RS117430 or (SAG0084_RS117865 or SAG0084_RS117440) or (SAG0084_RS117860 or SAG0084_RS117435) or (SAG0084_RS117450 or SAG0084_RS111475) | -
Glycyl-L-aspartate transport via ABC system | ATP [cytosol] + Glycyl-L-aspartate [extracellular space] + H2O [cytosol] → ADP [cytosol] + Glycyl-L-aspartate [cytosol] + H+ [cytosol] + phosphate [cytosol] | several | - | SAG0084_RS117430 or (SAG0084_RS117865 or SAG0084_RS117440) or (SAG0084_RS117860 or SAG0084_RS117435) or (SAG0084_RS117450 or SAG0084_RS111475) | -
Glycine betaine transport via ABC system | ATP [cytosol] + glycine betaine [extracellular space] + H2O [cytosol] → ADP [cytosol] + glycine betaine [cytosol] + H+ [cytosol] + phosphate [cytosol] | several | - | (SAG0084_RS112295 and SAG0084_RS112300 and SAG0084_RS112300) or SAG0084_RS116585 or SAG0084_RS0110205 or SAG0084_RS112295 | -
glycerol-3-phosphate transport in via proton symport irreversible | Glycerol 3-phosphate [extracellular space] + H+ [extracellular space] → Glycerol 3-phosphate [cytosol] + H+ [cytosol] | several | - | SAG0084_RS119820 or WP_000914221.1 | -
Gly-Cys ABC transporter | ATP [cytosol] + Gly-Cys [extracellular space] + H2O [cytosol] → ADP [cytosol] + Gly-Cys [cytosol] + H+ [cytosol] + phosphate [cytosol] | several | - | SAG0084_RS117430 or (SAG0084_RS117865 or SAG0084_RS117440) or (SAG0084_RS117435 or SAG0084_RS117860) or (SAG0084_RS117450 or SAG0084_RS111475) | -
Glycerol Transport via Channel | Glycerol [cytosol] ⇌ Glycerol [extracellular space] | several | - | SAG0084_RS118400 or SAG0084_RS112960 | -
Glycyl-L-glutamine transport via ABC system | ATP [cytosol] + Glycyl-L-glutamine [extracellular space] + H2O [cytosol] → ADP [cytosol] + Glycyl-L-glutamine [cytosol] + H+ [cytosol] + phosphate [cytosol] | several | - | SAG0084_RS117430 or (SAG0084_RS117865 or SAG0084_RS117440) or (SAG0084_RS117860 or SAG0084_RS117435) or (SAG0084_RS111475 or SAG0084_RS117450) | -
Glycyl-L-glutamate transport via ABC system | ATP [cytosol] + Glycyl-L-glutamate [extracellular space] + H2O [cytosol] → ADP [cytosol] + Glycyl-L-glutamate [cytosol] + H+ [cytosol] + phosphate [cytosol] | several | - | SAG0084_RS117430 or (SAG0084_RS117440 or SAG0084_RS117865) or (SAG0084_RS117860 or SAG0084_RS117435) or (SAG0084_RS111475 or SAG0084_RS117450) | -
Transport of Glycylleucine by the Apical Pept1 Amino Acid Transporters | Glycylleucine [extracellular space] + H+ [extracellular space] → Glycylleucine [cytosol] + H+ [cytosol] | several | - | SAG0084_RS117430 or (SAG0084_RS117440 or SAG0084_RS117865) or (SAG0084_RS117860 or SAG0084_RS117435) or (SAG0084_RS117450 or SAG0084_RS111475) | -
Glycyl-L-methionine transport via ABC system | ATP [cytosol] + Glycyl-L-methionine [extracellular space] + H2O [cytosol] → ADP [cytosol] + Glycyl-L-methionine [cytosol] + H+ [cytosol] + phosphate [cytosol] | several | - | SAG0084_RS117430 or (SAG0084_RS117440 or SAG0084_RS117865) or (SAG0084_RS117435 or SAG0084_RS117860) or (SAG0084_RS117450 or SAG0084_RS111475) | -
Glycyl-L-phenylalanine transport via ABC system | ATP [cytosol] + Glycylphenylalanine [extracellular space] + H2O [cytosol] → ADP [cytosol] + Glycylphenylalanine [cytosol] + H+ [cytosol] + phosphate [cytosol] | several | - | SAG0084_RS117430 or (SAG0084_RS117865 or SAG0084_RS117440) or (SAG0084_RS117860 or SAG0084_RS117435) or (SAG0084_RS111475 or SAG0084_RS117450) | -
Glycyl-L-proline transport via ABC system | ATP [cytosol] + Glycylproline [extracellular space] + H2O [cytosol] → ADP [cytosol] + Glycylproline [cytosol] + H+ [cytosol] + phosphate [cytosol] | several | - | SAG0084_RS117430 or (SAG0084_RS117865 or SAG0084_RS117440) or (SAG0084_RS117435 or SAG0084_RS117860) or (SAG0084_RS111475 or SAG0084_RS117450) | -
Glycyl-L-tyrosine transport via ABC system | ATP [cytosol] + Glycyl-L-tyrosine [extracellular space] + H2O [cytosol] → ADP [cytosol] + Glycyl-L-tyrosine [cytosol] + H+ [cytosol] + phosphate [cytosol] | several | - | SAG0084_RS117430 or (SAG0084_RS117440 or SAG0084_RS117865) or (SAG0084_RS117860 or SAG0084_RS117435) or (SAG0084_RS111475 or SAG0084_RS117450) | -
Glucuronate transport in via proton symport Gemfibrozil 1-O-Beta-Glucuronide | Gemfibrozil 1-O-Beta-Glucuronide [extracellular space] + H+ [extracellular space] → Gemfibrozil 1-O-Beta-Glucuronide [cytosol] + H+ [cytosol] | several | - | - | -
Glucuronate transport in via proton symport M3 Glucuronide | M3 Glucuronide [extracellular space] + H+ [extracellular space] → M3 Glucuronide [cytosol] + H+ [cytosol] | several | - | - | -
beta-glucuronidase reaction product export Gemfibrozil M3 (Benzoic Acid Metabolite) | Gemfibrozil M3 (Benzoic Acid Metabolite) [cytosol] → Gemfibrozil M3 (Benzoic Acid Metabolite) [extracellular space] | several | - | - | -
Glucuronate transport in via proton symport M2 Glucuronide | M2 Glucuronide [extracellular space] + H+ [extracellular space] → M2 Glucuronide [cytosol] + H+ [cytosol] | several | - | - | -
beta-glucuronidase reaction product export Gemfibrozil M2 (Benzyl Alcohol Metabolite) | Gemfibrozil M2 (Benzyl Alcohol Metabolite) [cytosol] → Gemfibrozil M2 (Benzyl Alcohol Metabolite) [extracellular space] | several | - | - | -
Glucuronate transport in via proton symport M1 Glucuronide | M1 Glucuronide [extracellular space] + H+ [extracellular space] → M1 Glucuronide [cytosol] + H+ [cytosol] | several | - | - | -
beta-glucuronidase reaction product export Gemfibrozil M1 (4-Ring Hydroxylated Metabolite) | Gemfibrozil M1 (4-Ring Hydroxylated Metabolite) [cytosol] → Gemfibrozil M1 (4-Ring Hydroxylated Metabolite) [extracellular space] | several | - | - | -
beta-glucuronidase reaction product export Gemfibrozil | Gemfibrozil [cytosol] → Gemfibrozil [extracellular space] | several | - | - | -
Glucuronate transport in via proton symport glucuronide-thiomethyl-acetaminophen conjugate | glucuronide-thiomethyl-acetaminophen conjugate [extracellular space] + H+ [extracellular space] → glucuronide-thiomethyl-acetaminophen conjugate [cytosol] + H+ [cytosol] | several | - | - | -
H2O Transport via Diffusion | H2O [extracellular space] ⇌ H2O [cytosol] | several | - | - | -
Heme transport via ABC system | ATP [cytosol] + H2O [cytosol] + Protoheme [extracellular space] → ADP [cytosol] + H+ [cytosol] + Protoheme [cytosol] + phosphate [cytosol] | several | 3.6.3.41 | - | -
Transport of L-Histidine by Y+ Transporter | L-histidine [cytosol] ⇌ L-histidine [extracellular space] | several | - | 1154819.3.449_16.peg | -
Hydroxymethylpyrimidine transport via ABC | 4-Amino-5-hydroxymethyl-2-methylpyrimidine [extracellular space] + ATP [cytosol] + H2O [cytosol] → 4-Amino-5-hydroxymethyl-2-methylpyrimidine [cytosol] + ADP [cytosol] + H+ [cytosol] + phosphate [cytosol] | several | - | 1154819.3.128_26.peg or 1154819.3.129_29.peg or 1154819.3.130_28.peg | -
Glucuronate transport in via proton symport Hesperetin 3 7-Diglucuronide | H+ [extracellular space] + Hesperetin 3,7-Diglucuronide [extracellular space] → H+ [cytosol] + Hesperetin 3,7-Diglucuronide [cytosol] | several | - | - | -
Glucuronate transport in via proton symport Hesperetin 3-O-Glucuronide 7-Sulfate | H+ [extracellular space] + Hesperetin 3-O-Glucuronide 7-Sulfate [extracellular space] → H+ [cytosol] + Hesperetin 3-O-Glucuronide 7-Sulfate [cytosol] | several | - | - | -
beta-glucuronidase reaction product export Hesperetin 3-O-Sulfate | Hesperetin 3-O-Sulfate [cytosol] → Hesperetin 3-O-Sulfate [extracellular space] | several | - | - | -
Glucuronate transport in via proton symport Hesperetin 7-O-Glucuronide 3-Sulfate | H+ [extracellular space] + Hesperetin 7-O-Glucuronide 3-Sulfate [extracellular space] → H+ [cytosol] + Hesperetin 7-O-Glucuronide 3-Sulfate [cytosol] | several | - | - | -
beta-glucuronidase reaction product export Hesperetin 7-O-Sulfate | Hesperetin 7-O-Sulfate [cytosol] → Hesperetin 7-O-Sulfate [extracellular space] | several | - | - | -
beta-glucuronidase reaction product export Hesperetin | Hesperetin [cytosol] → Hesperetin [extracellular space] | several | - | - | -
Glucuronate transport in via proton symport ibuprofen acyl glucuronide | H+ [extracellular space] + ibuprofen acyl glucuronide [extracellular space] → H+ [cytosol] + ibuprofen acyl glucuronide [cytosol] | several | - | - | -
beta-glucuronidase reaction product export ibuprofen-S | ibuprofen-S [cytosol] → ibuprofen-S [extracellular space] | several | - | - | -
L-isoleucine transport via ABC system | ATP [cytosol] + H2O [cytosol] + L-isoleucine [extracellular space] → ADP [cytosol] + H+ [cytosol] + L-isoleucine [cytosol] + phosphate [cytosol] | several | - | 1154819.3.1536_22.peg or 1154819.3.1537_23.peg or 1154819.3.1538_26.peg or 1154819.3.1539_25.peg or 1154819.3.1540_24.peg | -
L-isoleucine reversible transport via proton symport | H+ [extracellular space] + L-isoleucine [extracellular space] ⇌ H+ [cytosol] + L-isoleucine [cytosol] | several | - | SAG0084_RS115535 or SAG0084_RS112865 | -
Transport of L-Isoleucine  via Sodium Symport | L-isoleucine [extracellular space] + Sodium [extracellular space] → L-isoleucine [cytosol] + Sodium [cytosol] | several | - | 1154819.3.1485_27.peg | -
Glucuronate transport in via proton symport Indomethacin Glucuronide | H+ [extracellular space] + Indomethacin Glucuronide [extracellular space] → H+ [cytosol] + Indomethacin Glucuronide [cytosol] | several | - | - | -
beta-glucuronidase reaction product export Indomethacin | Indomethacin [cytosol] → Indomethacin [extracellular space] | several | - | - | -
Glucuronate transport in via proton symport Indanyl Glucuronide M1 | H+ [extracellular space] + Indanyl Glucuronide M1 [extracellular space] → H+ [cytosol] + Indanyl Glucuronide M1 [cytosol] | several | - | - | -
beta-glucuronidase reaction product export Indinavir | Indinavir [cytosol] → Indinavir [extracellular space] | several | - | - | -
Glucuronate transport in via proton symport Isosorbide 5-Mononitrate 2-Beta-D-Glucuronide | H+ [extracellular space] + Isosorbide 5-Mononitrate 2-Beta-D-Glucuronide [extracellular space] → H+ [cytosol] + Isosorbide 5-Mononitrate 2-Beta-D-Glucuronide [cytosol] | several | - | - | -
beta-glucuronidase reaction product export Isosorbide 5-Mononitrate | Isosorbide 5-Mononitrate [cytosol] → Isosorbide 5-Mononitrate [extracellular space] | several | - | - | -
Glucuronate transport in via proton symport Ketoprofen Glucuronide | H+ [extracellular space] + Ketoprofen Glucuronide [extracellular space] → H+ [cytosol] + Ketoprofen Glucuronide [cytosol] | several | - | - | -
beta-glucuronidase reaction product export Ketoprofen (2-(3-Benzoylphenyl)Propionic Acid) | Ketoprofen (2-(3-Benzoylphenyl)Propionic Acid) [cytosol] → Ketoprofen (2-(3-Benzoylphenyl)Propionic Acid) [extracellular space] | several | - | - | -
L-leucine transport via ABC system | ATP [cytosol] + H2O [cytosol] + L-leucine [extracellular space] → ADP [cytosol] + H+ [cytosol] + L-leucine [cytosol] + phosphate [cytosol] | several | - | 1154819.3.1536_22.peg or 1154819.3.1537_23.peg or 1154819.3.1538_26.peg or 1154819.3.1539_25.peg or 1154819.3.1540_24.peg | -
L-leucine reversible transport via proton symport | H+ [extracellular space] + L-leucine [extracellular space] ⇌ H+ [cytosol] + L-leucine [cytosol] | several | - | SAG0084_RS112865 or SAG0084_RS115535 | -
Transport of L-Leucine via Sodium Symport | L-leucine [extracellular space] + Sodium [extracellular space] → L-leucine [cytosol] + Sodium [cytosol] | several | - | 1154819.3.1485_27.peg | -
beta-glucuronidase reaction product export Losartan-E3174/ losartan-M6 | Losartan-E3174/ losartan-M6 [cytosol] → Losartan-E3174/ losartan-M6 [extracellular space] | several | - | - | -
Glucuronate transport in via proton symport Losartan-N1-glucuronide | H+ [extracellular space] + Losartan-N1-glucuronide [extracellular space] → H+ [cytosol] + Losartan-N1-glucuronide [cytosol] | several | - | - | -
Glucuronate transport in via proton symport Losartan-M4 (glucuronide derivative) | H+ [extracellular space] + Losartan-M4 (glucuronide derivative) [extracellular space] → H+ [cytosol] + Losartan-M4 (glucuronide derivative) [cytosol] | several | - | - | -
Glucuronate transport in via proton symport Losartan-N2-glucuronide / Losartan-M7 | H+ [extracellular space] + Losartan-N2-glucuronide / Losartan-M7 [extracellular space] → H+ [cytosol] + Losartan-N2-glucuronide / Losartan-M7 [cytosol] | several | - | - | -
beta-glucuronidase reaction product export Losartan | Losartan [cytosol] → Losartan [extracellular space] | several | - | - | -
L-lysine reversible transport via proton symport | H+ [extracellular space] + L-lysine [extracellular space] ⇌ H+ [cytosol] + L-lysine [cytosol] | several | - | 1154819.3.492_25.peg | -
L-Lactate Reversible Transport via Proton Symport | H+ [extracellular space] + L-lactate [extracellular space] ⇌ H+ [cytosol] + L-lactate [cytosol] | several | - | - | -
maltohexaose transport via ABC system | ATP [cytosol] + H2O [cytosol] + Maltohexaose [extracellular space] → ADP [cytosol] + H+ [cytosol] + Maltohexaose [cytosol] + phosphate [cytosol] | several | - | SAG0084_RS119845 or SAG0084_RS119850 or SAG0084_RS119840 | -
Maltotriose transport via ABC system | ATP [cytosol] + H2O [cytosol] + maltotriose [extracellular space] → ADP [cytosol] + H+ [cytosol] + maltotriose [cytosol] + phosphate [cytosol] | several | 3.6.3 | SAG0084_RS119840 and SAG0084_RS119850 and unknown gene and SAG0084_RS119845 | -
maltose transport via ABC system | ATP [cytosol] + H2O [cytosol] + Maltose [extracellular space] → ADP [cytosol] + H+ [cytosol] + Maltose [cytosol] + phosphate [cytosol] | several | 3.6.3.19 | SAG0084_RS111925 or (SAG0084_RS119845 and SAG0084_RS119850 and SAG0084_RS119840) | -
maltose transport via PEP:Pyr PTS | Maltose [extracellular space] + Phosphoenolpyruvate [cytosol] → Maltose 6-phosphate [cytosol] + Pyruvate [cytosol] | several | - | unknown gene and SAG0084_RS119325 and SAG0084_RS113845 and SAG0084_RS113845 | -
D-mannose transport via PEP:Pyr PTS | D-Mannose [extracellular space] + Phosphoenolpyruvate [cytosol] → D-Mannose 6-phosphate [cytosol] + Pyruvate [cytosol] | several | - | (SAG0084_RS113790 or SAG0084_RS112415) or (SAG0084_RS112425 and SAG0084_RS112420 and SAG0084_RS119325 and SAG0084_RS112425 and unknown gene) | -
Glucuronate transport in via proton symport Midazolam-glucuronide | H+ [extracellular space] + Midazolam-Glucuronide [extracellular space] → H+ [cytosol] + Midazolam-Glucuronide [cytosol] | several | - | - | -
Glucuronate transport in via proton symport Midazolam Glucuronide | H+ [extracellular space] + Midazolam Glucuronide [extracellular space] → H+ [cytosol] + Midazolam Glucuronide [cytosol] | several | - | - | -
beta-glucuronidase reaction product export Midazolam | Midazolam [cytosol] → Midazolam [extracellular space] | several | - | - | -
L-methionyl-L-alanine transport via ABC system | ATP [cytosol] + H2O [cytosol] + L-methionyl-L-alanine [extracellular space] → ADP [cytosol] + H+ [cytosol] + L-methionyl-L-alanine [cytosol] + phosphate [cytosol] | several | - | SAG0084_RS117430 or (SAG0084_RS117865 or SAG0084_RS117440) or (SAG0084_RS117860 or SAG0084_RS117435) or (SAG0084_RS111475 or SAG0084_RS117450) | -
D-methionine transport via ABC system | ATP [cytosol] + H2O [cytosol] + D-Methionine [extracellular space] → ADP [cytosol] + H+ [cytosol] + D-Methionine [cytosol] + phosphate [cytosol] | several | - | (SAG0084_RS112875 or SAG0084_RS119555) and unknown gene and (SAG0084_RS111515 or SAG0084_RS119550 or SAG0084_RS112890) | -
L-methionine S-oxide transport via ABC system | ATP [cytosol] + H2O [cytosol] + L-Methionine Sulfoxide [extracellular space] → ADP [cytosol] + H+ [cytosol] + L-Methionine Sulfoxide [cytosol] + phosphate [cytosol] | several | - | unknown gene and (SAG0084_RS112890 or SAG0084_RS111515 or SAG0084_RS119550) and (SAG0084_RS112875 or SAG0084_RS119555) | -
L-methionine R-oxide transport via ABC system | ATP [cytosol] + H2O [cytosol] + L-methionine-R-sulfoxide [extracellular space] → ADP [cytosol] + H+ [cytosol] + L-methionine-R-sulfoxide [cytosol] + phosphate [cytosol] | several | - | (SAG0084_RS119550 or SAG0084_RS111515 or SAG0084_RS112890) and unknown gene and (SAG0084_RS112875 or SAG0084_RS119555) | -
L-methionine transport via ABC system | ATP [cytosol] + H2O [cytosol] + L-methionine [extracellular space] → ADP [cytosol] + H+ [cytosol] + L-methionine [cytosol] + phosphate [cytosol] | several | - | 1154819.3.1482_23.peg or 1154819.3.1487_26.peg or 1154819.3.1488_27.peg or 1154819.3.1489_28.peg or 1154819.3.1755_25.peg or 1154819.3.307_23.peg or 1154819.3.325_23.peg or 1154819.3.67_23.peg or 1154819.3.69_25.peg or 1154819.3.740_23.peg | -
Glucuronate transport in via proton symport Misonidazole Glucuronide | H+ [extracellular space] + Misonidazole Glucuronide [extracellular space] → H+ [cytosol] + Misonidazole Glucuronide [cytosol] | several | - | - | -
beta-glucuronidase reaction product export Misonidazole | Misonidazole [cytosol] → Misonidazole [extracellular space] | several | - | - | -
Menaquinone secretion (menaquinone 7) | Menaquinone 7 [extracellular space] → Menaquinone 7 [cytosol] | several | - | - | -
mannitol transport via PEP:Pyr PTS | D-Mannitol [extracellular space] + Phosphoenolpyruvate [cytosol] → D-Mannitol 1-phosphate [cytosol] + Pyruvate [cytosol] | several | - | SAG0084_RS119325 and unknown genes | -
manganese transport via ABC system | ATP [cytosol] + H2O [cytosol] + Mn2+ [extracellular space] → ADP [cytosol] + H+ [cytosol] + Mn2+ [cytosol] + phosphate [cytosol] | several | 3.6.3.35 | unknown gene and SAG0084_RS115440 and SAG0084_RS115430 and SAG0084_RS115435 | -
manganese transport in via proton symport | H+ [extracellular space] + Mn2+ [extracellular space] → H+ [cytosol] + Mn2+ [cytosol] | several | - | SAG0084_RS119695 | -
Glucuronate transport in via proton symport Morphine 3-Glucuronide | H+ [extracellular space] + Morphine 3-Glucuronide [extracellular space] → H+ [cytosol] + Morphine 3-Glucuronide [cytosol] | several | - | - | -
Glucuronate transport in via proton symport Morphine 6-Glucuronide | H+ [extracellular space] + Morphine 6-Glucuronide [extracellular space] → H+ [cytosol] + Morphine 6-Glucuronide [cytosol] | several | - | - | -
beta-glucuronidase reaction product export Morphine | Morphine [cytosol] → Morphine [extracellular space] | several | - | - | -
Glucuronate transport in via proton symport Metronidazole Beta-D-Glucuronide | H+ [extracellular space] + Metronidazole Beta-D-Glucuronide [extracellular space] → H+ [cytosol] + Metronidazole Beta-D-Glucuronide [cytosol] | several | - | - | -
beta-glucuronidase reaction product export Metronidazole | Metronidazole [cytosol] → Metronidazole [extracellular space] | several | - | - | -
Nicotinic acid transport in via ABC transporter | ATP [cytosol] + H2O [cytosol] + Nicotinate [extracellular space] → ADP [cytosol] + H+ [cytosol] + Nicotinate [cytosol] + phosphate [cytosol] | several | - | 1154819.3.1517.peg | -

Subsystem: Transport, extracellular